AGORA2 Arcobacter butzleri RM4018: Glyoxylate and dicarboxylate metabolism
Organism: Arcobacter butzleri RM4018
6 reactions and 6 genes.

reaction | equation | compartment | EC | gene rule | PMID
Formate Dehydrogenase | Formate + NAD+ → CO2 + NADH | cytosol | 1.2.1.2 | g.1095.peg.959 | -
Phosphoglycolate Phosphatase | 2-phosphonatoglycolate(3-) + H2O → glycolate + phosphate | cytosol | 3.1.3.18 | g.1095.peg.1710 or g.1095.peg.2018 | -
Glycolate oxidase | glycolate + O2 → glyoxylate + Hydrogen peroxide | cytosol | 1.1.3.15 | g.1095.peg.578 | -
Glyoxylate Oxidase | glyoxylate + H2O + NAD+ → 2 H+ + NADH + oxalate(2-) | cytosol | - | g.1095.peg.1136 | -
tartronate semialdehyde reductase irreversible | 2-Hydroxy-3-oxopropanoate + H+ + NADH → D-glycerate + NAD+ | cytosol | - | g.1095.peg.922 or g.1095.peg.922 | -
tartronate semialdehyde reductase, NADP | 2-Hydroxy-3-oxopropanoate + H+ + NADPH ⇌ D-glycerate + NADP+ | cytosol | 1.1.1.60 | g.1095.peg.922 or g.1095.peg.922 | -

Genes: g.1095.peg.959, g.1095.peg.1136, g.1095.peg.578, g.1095.peg.1710, g.1095.peg.2018, g.1095.peg.922